Amino Sugar and Nucleotide Sugar Metabolism I (SMP0427654)

Organism: Shigella dysenteriae Sd197
Category: Metabolite Pathway / Metabolic
Propagated by homology from SMP0000905

Description
The synthesis of amino sugars and nucleotide sugars starts with the phosphorylation of N-Acetylmuramic acid (MurNac) through its transport from the periplasmic space to the cytoplasm. Once in the cytoplasm, MurNac and water undergo a reversible reaction through a N-acetylmuramic acid 6-phosphate etherase, producing a D-lactic acid and N-Acetyl-D-Glucosamine 6-phosphate. This latter compound can also be introduced into the cytoplasm through a phosphorylating PTS permase in the inner membrane that allows for the transport of N-Acetyl-D-glucosamine from the periplasmic space. N-Acetyl-D-Glucosamine 6-phosphate can also be obtained from chitin dependent reactions. Chitin is hydrated through a bifunctional chitinase to produce chitobiose. This in turn gets hydrated by a beta-hexosaminidase to produce N-acetyl-D-glucosamine. The latter undergoes an atp dependent phosphorylation leading to the production of N-Acetyl-D-Glucosamine 6-phosphate. N-Acetyl-D-Glucosamine 6-phosphate is then be deacetylated in order to produce Glucosamine 6-phosphate through a N-acetylglucosamine-6-phosphate deacetylase. This compound can either be isomerized or deaminated into Beta-D-fructofuranose 6-phosphate through a glucosamine-fructose-6-phosphate aminotransferase and a glucosamine-6-phosphate deaminase respectively. Glucosamine 6-phosphate undergoes a reversible reaction to glucosamine 1 phosphate through a phosphoglucosamine mutase. This compound is then acetylated through a bifunctional protein glmU to produce a N-Acetyl glucosamine 1-phosphate. N-Acetyl glucosamine 1-phosphate enters the nucleotide sugar synthesis by reacting with UTP and hydrogen ion through a bifunctional protein glmU releasing pyrophosphate and a Uridine diphosphate-N-acetylglucosamine.This compound can either be isomerized into a UDP-N-acetyl-D-mannosamine or undergo a reaction with phosphoenolpyruvic acid through UDP-N-acetylglucosamine 1-carboxyvinyltransferase releasing a phosphate and a UDP-N-Acetyl-alpha-D-glucosamine-enolpyruvate. UDP-N-acetyl-D-mannosamine undergoes a NAD dependent dehydrogenation through a UDP-N-acetyl-D-mannosamine dehydrogenase, releasing NADH, a hydrogen ion and a UDP-N-Acetyl-alpha-D-mannosaminuronate, This compound is then used in the production of enterobacterial common antigens. UDP-N-Acetyl-alpha-D-glucosamine-enolpyruvate is reduced through a NADPH dependent UDP-N-acetylenolpyruvoylglucosamine reductase, releasing a NADP and a UDP-N-acetyl-alpha-D-muramate. The latter is also involved in the D-glutamine and D-glutamate metabolism.